One subsystem of B22L (wtscott31/megasphaera-mjr8396c-gem), a genome-scale metabolic model of an organism or community that the file does not name: 23 reactions and 5 genes.

- NAD + Ethanol <=> H+ + NADH + Acetaldehyde in the cytosol. Ethanol:NAD+ oxidoreductase (EC 1.1.1.1), encoded by NZ_CP007443_1_328 or NZ_CP007443_1_411.
- H2O + NAD + Acetaldehyde => 2 H+ + NADH + Acetate in the cytosol. Acetaldehyde:NAD+ oxidoreductase (EC 1.2.1.3), encoded by NZ_CP007443_1_328.
- 2 H+ + NADH + beta-Alanine <=> H2O + NAD + 3-Aminopropanal in the cytosol. 3-aminopropanal:NAD+ oxidoreductase (EC 1.2.1.3), encoded by NZ_CP007443_1_328.
- NAD + Glycerol <=> H+ + NADH + D-Glyceraldehyde in the cytosol. Glycerol:NAD+ oxidoreductase (EC 1.1.1.1), encoded by NZ_CP007443_1_1222 or NZ_CP007443_1_1645 or NZ_CP007443_1_328 or NZ_CP007443_1_411 or NZ_CP007443_1_935.
- NAD + Retinol <=> H+ + NADH + Retinal in the cytosol. Retinol:NAD+ oxidoreductase (EC 1.1.1.1), encoded by NZ_CP007443_1_328 or NZ_CP007443_1_411.
- NADH + Mevaldate => NAD + Mevalonic acid in the cytosol. (R)-Mevalonate:NAD+ oxidoreductase (EC 1.1.1.1), encoded by NZ_CP007443_1_328 or NZ_CP007443_1_411.
- H+ + NADH + Propanal <=> NAD + Optal in the cytosol. Propane-1,3-diol:NAD+ 1-oxidoreductase (EC 1.1.1.1), encoded by NZ_CP007443_1_328 or NZ_CP007443_1_411.
- NAD + 2-phenylethanol <=> H+ + NADH + alpha-Tolualdehyde in the cytosol. Phenylethylalcohol:NAD+ oxidoreductase (EC 1.1.1.1), encoded by NZ_CP007443_1_328 or NZ_CP007443_1_411.
- H2O + NAD + Protocatechuatealdehyde <=> 2 H+ + NADH + Homoprotocatechuate in the cytosol. 3,4-Dihydroxyphenylacetaldehyde:NAD+ oxidoreductase (EC 1.2.1.3), encoded by NZ_CP007443_1_328.
- NAD + Tyrosol <=> H+ + NADH + 4-Hydroxyphenylacetaldehyde in the cytosol. 4-Hydroxyphenylethanol:NAD+ oxidoreductase (EC 1.1.1.1), encoded by NZ_CP007443_1_328 or NZ_CP007443_1_411.
- NAD + 5beta-Cholestane-3alpha,7alpha,26-triol <=> H+ + NADH + 3alpha,7alpha-Dihydroxy-5beta-cholestan-26-al in the cytosol. rxn03282 (EC 1.1.1.1), encoded by NZ_CP007443_1_328 or NZ_CP007443_1_411.
- NAD + 3,4-Dihydroxyphenylethyleneglycol <=> H+ + NADH + 3,4-Dihydroxymandelaldehyde in the cytosol. 3,4-Dihydroxyphenylethyleneglycol:NAD+ oxidoreductase (EC 1.1.1.1), encoded by NZ_CP007443_1_328 or NZ_CP007443_1_411.
- H2O + NAD + 3,4-Dihydroxymandelaldehyde <=> 2 H+ + NADH + Dihydroxymandelic acid in the cytosol. 3,4-Dihydroxymandelaldehyde:NAD+ oxidoreductase (EC 1.2.1.3), encoded by NZ_CP007443_1_328.
- H2O + NAD + 3-Methoxy-4-hydroxyphenylglycolaldehyde <=> 2 H+ + NADH + Vanillylmandelic acid in the cytosol. 3-Methoxy-4-hydroxyphenylglycolaldehyde:NAD+ oxidoreductase (EC 1.2.1.3), encoded by NZ_CP007443_1_328.
- NAD + Isoamyl alcohol <=> H+ + NADH + 3-Methylbutanal in the cytosol. 3-Methylbutanol:NAD(P) oxidoreductase (EC 1.1.1.1), encoded by NZ_CP007443_1_328 or NZ_CP007443_1_411.
- NAD + 1-Naphthalenemethanol <=> H+ + NADH + 1-Naphthaldehyde in the cytosol. 1-hydroxymethylnaphthalene:NAD+ oxidoreductase (EC 1.1.1.1), encoded by NZ_CP007443_1_328 or NZ_CP007443_1_411.
- NAD + (2-Naphthyl)methanol <=> H+ + NADH + 2-Naphthaldehyde in the cytosol. (2-naphthyl)methanol:NAD+ oxidoreductase (EC 1.1.1.1), encoded by NZ_CP007443_1_328 or NZ_CP007443_1_411.
- H+ + NADH + Chloral hydrate => H2O + NAD + Trichloroethanol in the cytosol. Trichloroethanol:NAD+ oxidoreductase (EC 1.1.1.1), encoded by NZ_CP007443_1_328 or NZ_CP007443_1_411.
- H+ + NADH + Aldophosphamide <=> NAD + Alcophosphamide in the cytosol. alcophosphamide:NAD+ oxidoreductase (EC 1.1.1.1), encoded by NZ_CP007443_1_328 or NZ_CP007443_1_411.
- NAD + 2-Phenyl-1,3-propanediol monocarbamate <=> H+ + NADH + 3-Carbamoyl-2-phenylpropionaldehyde in the cytosol. 2-phenyl-1,3-propanediol monocarbamate:NAD+ oxidoreductase (EC 1.1.1.1), encoded by NZ_CP007443_1_328 or NZ_CP007443_1_411.
- NAD + 4-Hydroxy-5-phenyltetrahydro-1,3-oxazin-2-one <=> H+ + NADH + 5-Phenyl-1,3-oxazinane-2,4-dione in the cytosol. 4-hydroxy-5-phenyltetrahydro-1,3-oxazin-2-one:NAD+ oxidoreductase (EC 1.1.1.1), encoded by NZ_CP007443_1_328 or NZ_CP007443_1_411.
- NAD + trans-3-Chloro-2-propene-1-ol <=> H+ + NADH + 3-Chloroallyl aldehyde in the cytosol. trans-3-Chloro-2-propene-1-ol:NAD+ oxidoreductase (EC 1.1.1.1), encoded by NZ_CP007443_1_328 or NZ_CP007443_1_411.
- NAD + cis-3-Chloro-2-propene-1-ol <=> H+ + NADH + cis-3-Chloroallyl aldehyde in the cytosol. cis-3-Chloro-2-propene-1-ol:NAD+ oxidoreductase (EC 1.1.1.1), encoded by NZ_CP007443_1_328 or NZ_CP007443_1_411.

Genes: NZ_CP007443_1_328, NZ_CP007443_1_411, NZ_CP007443_1_1222, NZ_CP007443_1_1645, NZ_CP007443_1_935

Subsystem: L-tryptophan degradation V (side chain pathway)